Pathway: Biosynthesis of various plant secondary metabolites - Salmonella enterica subsp. enterica serovar Typhimurium SL1344
KEGG pathway sey00999
Organism: Salmonella enterica subsp. enterica serovar Typhimurium SL1344 (Prokaryotes > Bacteria > Enterobacteria > Salmonella)
Projected from a reference pathway through KEGG orthologs, so not all of it need apply to this organism.
Class: Metabolism > Biosynthesis of other secondary metabolites

## Reactions
  L-Methionine => S-Adenosyl-L-methionine. Orthophosphate + Diphosphate + S-Adenosyl-L-methionine <=> ATP + L-Methionine + H2O (R00177, EC 2.5.1.6). Catalysed by S-adenosylmethionine synthetase: metK (SL1344_3065).
  cis-beta-D-Glucosyl-2-hydroxycinnamate => cis-2-Hydroxycinnamate. cis-beta-D-Glucosyl-2-hydroxycinnamate + H2O <=> cis-2-Hydroxycinnamate + D-Glucose (R04998, EC 3.2.1.21). Catalysed by beta-glucosidase: bglX (SL1344_2144).
  3-Dehydroshikimate => 3,5-Dehydroshikimate. 3-Dehydroshikimate + NADP+ <=> 3,5-Dehydroshikimate + NADPH + H+ (R12885, EC 1.1.1.25). Catalysed by shikimate dehydrogenase: SL1344_3368.
